R_intestinalis_L182 (cumbof/muODE): 5-aminoimidazole ribonucleotide biosynthesis I
Organism: an organism or community that the file does not name
5 reactions and 4 genes.

reaction | equation | compartment | EC | gene rule | PMID
5-phosphoribosylamine:diphosphate phospho-alpha-D-ribosyltransferase (glutamate-amidating) | H2O + L-Glutamine + PRPP => PPi + H+ + L-Glutamate + 5-Phosphoribosylamine | cytosol | 2.4.2.14 | LR027880_1_1260 | -
5-Phospho-D-ribosylamine:glycine ligase (ADP-forming) | ATP + Glycine + 5-Phosphoribosylamine => Phosphate + H+ + ADP + GAR | cytosol | 6.3.4.13 | LR027880_1_1035 | -
10-Formyltetrahydrofolate:5'-phosphoribosylglycinamide formyltransferase | 10-Formyltetrahydrofolate + GAR <=> H+ + Tetrahydrofolate + N-Formyl-GAR | cytosol | 2.1.2.2 | LR027880_1_1034 | -
5'-Phosphoribosylformylglycinamide:L-glutamine amido-ligase (ADP-forming) | H2O + ATP + L-Glutamine + N-Formyl-GAR => Phosphate + H+ + ADP + L-Glutamate + 5'-Phosphoribosylformylglycinamidine | cytosol | 6.3.5.3 | - | -
2-(Formamido)-N1-(5-phosphoribosyl)acetamidine cyclo-ligase (ADP-forming) | ATP + 5'-Phosphoribosylformylglycinamidine => Phosphate + H+ + ADP + AIR | cytosol | 6.3.3.1 | LR027880_1_1033 | -